AGORA2 Escherichia coli P12b: Lysine metabolism
Organism: Escherichia coli P12b
15 reactions and 8 genes.

1. dihydrodipicolinate synthase (DHDPS), EC 4.3.3.7
   L-Aspartate 4-semialdehyde + Pyruvate -> 2,3-Dihydrodipicolinate + 2 H2O + H+  (cytosol)

2. Dihydrodipicolinate reductase (NADPH), reversible (DHDPRyr), EC 1.3.1.26
   2,3-Dihydrodipicolinate + H+ + NADPH <-> NADP+ + 2,3,4,5-Tetrahydrodipicolinate  (cytosol)

3. tetrahydrodipicolinate succinylase (THDPS), EC 2.3.1.117
   H2O + Succinyl-CoA + 2,3,4,5-Tetrahydrodipicolinate -> CoA + N-Succinyl-2-L-amino-6-oxoheptanedioate  (cytosol)
   Genes: Escherichia_coli_P12b__.RAST.CDS.169

4. succinyldiaminopimelate transaminase (SDPTA), EC 2.6.1.17
   2-Oxoglutarate + N-Succinyl-LL-2,6-diaminoheptanedioate <-> L-glutamate + N-Succinyl-2-L-amino-6-oxoheptanedioate  (cytosol)
   Genes: Escherichia_coli_P12b__.RAST.CDS.3897

5. 5-aminopentanoate:2-oxoglutarate aminotransferase (APTNAT), EC 2.6.1.48
   5-Aminopentanoate + 2-Oxoglutarate <-> L-glutamate + 5-Oxopentanoate  (cytosol)

6. glutarate-semialdehyde:NAD+ oxidoreductase (OXPTNDH), EC 1.2.1.20
   H2O + NAD+ + 5-Oxopentanoate <-> Glutarate + 2 H+ + NADH  (cytosol)

7. glutaryl-CoA synthetase (GLCOAS), EC 6.2.1.6
   ATP + CoA + Glutarate -> ADP + glutaryl-CoA(5-) + phosphate  (cytosol)

8. L-2-Amino-6-oxopimelate conversion to 2,3,4,5-Tetrahydrodipicolinate (spontaneous) (L2A6ODs)
   L-2-Amino-6-oxopimelate -> H2O + H+ + 2,3,4,5-Tetrahydrodipicolinate  (cytosol)

9. succinyl-diaminopimelate desuccinylase (SDPDS), EC 3.5.1.18
   H2O + N-Succinyl-LL-2,6-diaminoheptanedioate -> LL-2,6-Diaminoheptanedioate + Succinate  (cytosol)
   Genes: Escherichia_coli_P12b__.RAST.CDS.2901

10. diaminopimelate epimerase (DAPE), EC 5.1.1.7
   LL-2,6-Diaminoheptanedioate <-> meso-2,6-Diaminoheptanedioate  (cytosol)
   Genes: Escherichia_coli_P12b__.RAST.CDS.4412

11. diaminopimelate decarboxylase (DAPDC), EC 4.1.1.20
   meso-2,6-Diaminoheptanedioate + H+ -> CO2 + L-lysine  (cytosol)
   Genes: Escherichia_coli_P12b__.RAST.CDS.3300

12. Lysine 2,3-aminomutase (EC 5.4.3.2) (LYSAM)
   L-lysine <-> (3S)-3,6-Diaminohexanoate  (cytosol)
   Genes: Escherichia_coli_P12b__.RAST.CDS.4762

13. lysine decarboxylase (LYSDC), EC 4.1.1.18
   H+ + L-lysine -> 1,5-Diaminopentane + CO2  (cytosol)
   Genes: Escherichia_coli_P12b__.RAST.CDS.4747 or Escherichia_coli_P12b__.RAST.CDS.193

14. Cadaverine aminotranferase (DAPAT)
   1,5-Diaminopentane + 2-Oxoglutarate -> L-glutamate + H2O + H+ + Piperideine  (cytosol)

15. Piperideine dehydrogenase (PPRDNDH), EC 1.5.1
   2 H2O + NAD+ + Piperideine -> 5-Aminopentanoate + H+ + NADH  (cytosol)